Cardiolipin Biosynthesis CL(14:0/14:0/16:0/26:1(11Z)) (PW008169)

Organism: Saccharomyces cerevisiae S288C
Source: YMDB

Reactions of these enzymes among the pathway's metabolites:
1. PA(14:0/14:0) + hydron + Cytidine triphosphate => Pyrophosphate + CDP-DG(14:0/14:0); enzyme: Phosphatidate cytidylyltransferase (CDS1), Phosphatidate cytidylyltransferase, mitochondrial (TAM41)
2. CDP-DG(14:0/14:0) + Glycerol 3-phosphate => PGP(14:0/14:0) + hydron + Cytidine monophosphate; enzyme: CDP-diacylglycerol--glycerol-3-phosphate 3-phosphatidyltransferase (PGS1)
3. PGP(14:0/14:0) + water => phosphate + PG(14:0/14:0); enzyme: Phosphatidylglycerophosphatase GEP4, mitochondrial (GEP4)
4. PG(14:0/14:0) + CDP-DG(16:0/26:1(11Z)) => Cytidine monophosphate + Hydrogen Ion + CL(14:0/14:0/16:0/26:1(11Z)); enzyme: Cardiolipin synthase (CRD1)
5. CL(14:0/14:0/16:0/26:1(11Z)) => 1-MLCL(0:0/14:0/14:0/16:0); enzyme: Cld1p (N1P9W4)
6. 2-MLCL(14:0/14:0/16:0/0:0) => CL(14:0/14:0/16:0/26:1(11Z)); enzyme: Taz1p (N1NWI7)

Proteins:
Probable 1-acyl-sn-glycerol-3-phosphate acyltransferase (SLC1, YDL052C, P33333); Glycerol-3-phosphate O-acyltransferase 1 (GPT1, YBL011W, P32784); Glycerol-3-phosphate O-acyltransferase 2 (GPT2, YKR067W, P36148); Lysophospholipid acyltransferase (ALE1, YOR175C, Q08548); CDP-diacylglycerol--glycerol-3-phosphate 3-phosphatidyltransferase (PGS1, YCL004W, P25578); Phosphatidate cytidylyltransferase (CDS1, YBR029C, P38221); Cardiolipin synthase (CRD1, YDL142C, Q07560); Lipase 5 (TGL5, YOR081C, Q12043); Lipase 4 (TGL4, YKR089C, P36165); Phosphatidylglycerophosphatase GEP4, mitochondrial (GEP4, YHR100C, P38812); Taz1p (N1NWI7); Cld1p (N1P9W4); Mitochondrial distribution and morphology protein 35 (MDM35, YKL053C-A, O60200); Mitochondrial distribution and morphology protein 10 (MDM10, YAL010C, P18409); Maintenance of mitochondrial morphology protein 1 (MMM1, YLL006W, P41800); Mitochondrial distribution and morphology protein 34 (MDM34, YGL219C, P53083); Phosphatidate cytidylyltransferase, mitochondrial (TAM41, YGR046W, P53230); Protein UPS1, mitochondrial (UPS1, YLR193C, Q05776); Lysophosphatidic acid:oleoyl-CoA acyltransferase 1 (LOA1, YPR139C, Q06508); Mitochondrial distribution and morphology protein 12 (MDM12, YOL009C, Q92328)

Metabolites:
Coenzyme A; Glycerol 3-phosphate; Pyrophosphate; LPA(16:0/0:0); Cytidine triphosphate; Palmityl-CoA; Dihydroxyacetone phosphate; Cytidine monophosphate; NADPH; NADP; hexadec-2-enoyl-CoA; palmitoyl-CoA; hydron; water; phosphate; PA(16:0/16:1(9Z)); CL(14:0/14:0/16:0/26:1(11Z)); 1-MLCL(0:0/14:0/14:0/16:0); 2-MLCL(14:0/14:0/16:0/0:0); CDP-DG(14:0/14:0); CDP-DG(16:0/26:1(11Z)); PA(14:0/14:0); PG(14:0/14:0); Glycerone phosphate; PGP(14:0/14:0)